Nucleotide salvage pathway in Enterococcus faecium E2883
Subsystem of AGORA2 Enterococcus faecium E2883, a genome-scale metabolic model of Enterococcus faecium E2883, version 2.01. It holds 4 reactions and 4 genes.

reaction | equation | compartment | EC | gene rule | PMID
ADPT: Adenine Phosphoribosyltransferase | Adenine + 5-Phospho-alpha-D-ribose 1-diphosphate => AMP + Diphosphate | cytosol | 2.4.2.7, 2.4.2.8 | OKK_RS10565 | -
GUAPRT: Guanine Phosphoribosyltransferase | Guanine + 5-Phospho-alpha-D-ribose 1-diphosphate => GMP + Diphosphate | cytosol | 2.4.2.22, 2.4.2.7, 2.4.2.8 | OKK_RS18635 | -
HXPRT: Hypoxanthine Phosphoribosyltransferase (Hypoxanthine) | Hypoxanthine + 5-Phospho-alpha-D-ribose 1-diphosphate => IMP + Diphosphate | cytosol | 2.4.2.8 | OKK_RS18635 | -
UPPRT: uracil phosphoribosyltransferase | 5-Phospho-alpha-D-ribose 1-diphosphate + uracil => Diphosphate + UMP | cytosol | 2.4.2.9 | OKK_RS10770 and (OKK_RS15680 or OKK_RS10770) | -

Genes: OKK_RS10565, OKK_RS18635, OKK_RS10770, OKK_RS15680